AGORA2 Escherichia coli KTE222: Transport, periplasmatic (part 6 of 6)
Organism: Escherichia coli KTE222
1163 reactions.

- SCH 488128 [extracellular space] <-> SCH 488128 [periplasm]. SCH 488128 diffusion extracellular to periplasm, no gene assigned.
- proton [periplasm] + SCH 488128 [periplasm] -> proton [cytosol] + SCH 488128 [cytosol]. Glucuronate transport in via proton symport SCH 488128, periplasmatic, no gene assigned.
- SCH 57871 Glucuronide [extracellular space] <-> SCH 57871 Glucuronide [periplasm]. SCH 57871 Glucuronide diffusion extracellular to periplasm, no gene assigned.
- proton [periplasm] + SCH 57871 Glucuronide [periplasm] -> proton [cytosol] + SCH 57871 Glucuronide [cytosol]. Glucuronate transport in via proton symport SCH 57871 Glucuronide, periplasmatic, no gene assigned.
- SCH 57871 [cytosol] -> SCH 57871 [periplasm]. beta-glucuronidase reaction product export SCH 57871, periplasmatic, no gene assigned.
- SCH 57871 [extracellular space] <-> SCH 57871 [periplasm]. SCH 57871 diffusion extracellular to periplasm, no gene assigned.
- selenite [extracellular space] <-> selenite [periplasm]. selenite diffusion extracellular to periplasm, no gene assigned.
- selenate [extracellular space] <-> selenate [periplasm]. selenate diffusion extracellular to periplasm, no gene assigned.
- D-serine [extracellular space] <-> D-serine [periplasm]. D-serine diffusion extracellular to periplasm, no gene assigned.
- proton [periplasm] + D-serine [periplasm] <-> proton [cytosol] + D-serine [cytosol]. d_Serine transport via proton symport, periplasmatic, no gene assigned.
- L-serine [extracellular space] <-> L-serine [periplasm]. L-serine diffusion extracellular to periplasm, no gene assigned.
- proton [periplasm] + L-serine [periplasm] -> proton [cytosol] + L-serine [cytosol]. Major Facilitator (Mfs) Tcdb:2.A.18.8.1, periplasmatic, no gene assigned.
- L-serine [periplasm] <-> L-serine [cytosol]. Major Facilitator (Mfs) Tcdb:2.A.1.44.1, periplasmatic, no gene assigned.
- Nw 1689 Acyl Glucuronide [extracellular space] <-> Nw 1689 Acyl Glucuronide [periplasm]. Nw 1689 Acyl Glucuronide diffusion extracellular to periplasm, no gene assigned.
- proton [periplasm] + Nw 1689 Acyl Glucuronide [periplasm] -> proton [cytosol] + Nw 1689 Acyl Glucuronide [cytosol]. Glucuronate transport in via proton symport Nw 1689 Acyl Glucuronide, periplasmatic, no gene assigned.
- Nw 1689 (N-Dealkylated Safinamide) [cytosol] -> Nw 1689 (N-Dealkylated Safinamide) [periplasm]. beta-glucuronidase reaction product export Nw 1689 (N-Dealkylated Safinamide), periplasmatic, no gene assigned.
- Nw 1689 (N-Dealkylated Safinamide) [extracellular space] <-> Nw 1689 (N-Dealkylated Safinamide) [periplasm]. Nw 1689 (N-Dealkylated Safinamide) diffusion extracellular to periplasm, no gene assigned.
- Sulfathiazole Glucuronide [extracellular space] <-> Sulfathiazole Glucuronide [periplasm]. Sulfathiazole Glucuronide diffusion extracellular to periplasm, no gene assigned.
- proton [periplasm] + Sulfathiazole Glucuronide [periplasm] -> proton [cytosol] + Sulfathiazole Glucuronide [cytosol]. Glucuronate transport in via proton symport Sulfathiazole Glucuronide, periplasmatic, no gene assigned.
- Sulfathiazole [cytosol] -> Sulfathiazole [periplasm]. beta-glucuronidase reaction product export Sulfathiazole, periplasmatic, no gene assigned.
- Sulfathiazole [extracellular space] <-> Sulfathiazole [periplasm]. Sulfathiazole diffusion extracellular to periplasm, no gene assigned.
- Siroheme [extracellular space] <-> Siroheme [periplasm]. Siroheme diffusion extracellular to periplasm, no gene assigned.
- ATP [cytosol] + Water [cytosol] + Siroheme [periplasm] -> ADP [cytosol] + proton [cytosol] + hydrogenphosphate [cytosol] + Siroheme [cytosol]. Siroheme transport via ABC system, periplasmatic, no gene assigned.
- simvastatin-acyl-glucuronide [extracellular space] <-> simvastatin-acyl-glucuronide [periplasm]. simvastatin-acyl-glucuronide diffusion extracellular to periplasm, no gene assigned.
- proton [periplasm] + simvastatin-acyl-glucuronide [periplasm] -> proton [cytosol] + simvastatin-acyl-glucuronide [cytosol]. Glucuronate transport in via proton symport simvastatin-acyl-glucuronide, periplasmatic, no gene assigned.
- 2-Sulfamoylacetylphenol Glucuronide [extracellular space] <-> 2-Sulfamoylacetylphenol Glucuronide [periplasm]. 2-Sulfamoylacetylphenol Glucuronide diffusion extracellular to periplasm, no gene assigned.
- proton [periplasm] + 2-Sulfamoylacetylphenol Glucuronide [periplasm] -> proton [cytosol] + 2-Sulfamoylacetylphenol Glucuronide [cytosol]. Glucuronate transport in via proton symport 2-Sulfamoylacetylphenol Glucuronide, periplasmatic, no gene assigned.
- 2-Sulfamoylacetylphenol [cytosol] -> 2-Sulfamoylacetylphenol [periplasm]. beta-glucuronidase reaction product export 2-Sulfamoylacetylphenol, periplasmatic, no gene assigned.
- 2-Sulfamoylacetylphenol [extracellular space] <-> 2-Sulfamoylacetylphenol [periplasm]. 2-Sulfamoylacetylphenol diffusion extracellular to periplasm, no gene assigned.
- simvastatin dihydroxy acid form [cytosol] -> simvastatin dihydroxy acid form [periplasm]. beta-glucuronidase reaction product export simvastatin dihydroxy acid form, periplasmatic, no gene assigned.
- simvastatin dihydroxy acid form [extracellular space] <-> simvastatin dihydroxy acid form [periplasm]. simvastatin dihydroxy acid form diffusion extracellular to periplasm, no gene assigned.
- SN38 glucuronide [extracellular space] <-> SN38 glucuronide [periplasm]. SN38 glucuronide diffusion extracellular to periplasm, no gene assigned.
- proton [periplasm] + SN38 glucuronide [periplasm] -> proton [cytosol] + SN38 glucuronide [cytosol]. Glucuronate transport in via proton symport SN38 glucuronide, periplasmatic, no gene assigned.
- SN-38 [cytosol] -> SN-38 [periplasm]. beta-glucuronidase reaction product export SN-38 (active metabolite of irinotecan), periplasmatic, no gene assigned.
- SN-38 [extracellular space] <-> SN-38 [periplasm]. SN-38 diffusion extracellular to periplasm, no gene assigned.
- sulfate [extracellular space] <-> sulfate [periplasm]. sulfate diffusion extracellular to periplasm, no gene assigned.
- proton [periplasm] + sulfate [periplasm] <-> proton [cytosol] + sulfate [cytosol]. sulfate transport in via proton symport, periplasmatic, no gene assigned.
- ATP [cytosol] + Water [cytosol] + sulfate [periplasm] -> ADP [cytosol] + proton [cytosol] + hydrogenphosphate [cytosol] + sulfate [cytosol]. sulfate transport via ABC system, periplasmatic (EC 3.6.3.25), no gene assigned.
- Spermidine [extracellular space] <-> Spermidine [periplasm]. Spermidine diffusion extracellular to periplasm, no gene assigned.
- ATP [cytosol] + Water [cytosol] + Spermidine [periplasm] -> ADP [cytosol] + proton [cytosol] + hydrogenphosphate [cytosol] + Spermidine [cytosol]. spermidine transport via ABC system, periplasmatic (EC 3.6.3.31), no gene assigned.
- Sulfinpyrazone Glucuronide [extracellular space] <-> Sulfinpyrazone Glucuronide [periplasm]. Sulfinpyrazone Glucuronide diffusion extracellular to periplasm, no gene assigned.
- proton [periplasm] + Sulfinpyrazone Glucuronide [periplasm] -> proton [cytosol] + Sulfinpyrazone Glucuronide [cytosol]. Glucuronate transport in via proton symport Sulfinpyrazone Glucuronide, periplasmatic, no gene assigned.
- Sulfinpyrazone Sulfone Glucuronide [extracellular space] <-> Sulfinpyrazone Sulfone Glucuronide [periplasm]. Sulfinpyrazone Sulfone Glucuronide diffusion extracellular to periplasm, no gene assigned.
- proton [periplasm] + Sulfinpyrazone Sulfone Glucuronide [periplasm] -> proton [cytosol] + Sulfinpyrazone Sulfone Glucuronide [cytosol]. Glucuronate transport in via proton symport Sulfinpyrazone Sulfone Glucuronide, periplasmatic, no gene assigned.
- Sulfinpyrazone Sulfone [cytosol] -> Sulfinpyrazone Sulfone [periplasm]. beta-glucuronidase reaction product export Sulfinpyrazone Sulfone, periplasmatic, no gene assigned.
- Sulfinpyrazone Sulfone [extracellular space] <-> Sulfinpyrazone Sulfone [periplasm]. Sulfinpyrazone Sulfone diffusion extracellular to periplasm, no gene assigned.
- Sulfinpyrazone [cytosol] -> Sulfinpyrazone [periplasm]. beta-glucuronidase reaction product export Sulfinpyrazone, periplasmatic, no gene assigned.
- Sulfinpyrazone [extracellular space] <-> Sulfinpyrazone [periplasm]. Sulfinpyrazone diffusion extracellular to periplasm, no gene assigned.
- Sitagliptin M3 (Ether Glucuronide Conjugate Of A Hydroxylated Derivative) [extracellular space] <-> Sitagliptin M3 (Ether Glucuronide Conjugate Of A Hydroxylated Derivative) [periplasm]. Sitagliptin M3 (Ether Glucuronide Conjugate Of A Hydroxylated Derivative) diffusion extracellular to periplasm, no gene assigned.
- proton [periplasm] + Sitagliptin M3 (Ether Glucuronide Conjugate Of A Hydroxylated Derivative) [periplasm] -> proton [cytosol] + Sitagliptin M3 (Ether Glucuronide Conjugate Of A Hydroxylated Derivative) [cytosol]. Glucuronate transport in via proton symport Sitagliptin M3 (Ether Glucuronide Conjugate Of A Hydroxylated Derivative), periplasm... <Preview truncated at 128 characters>, no gene assigned.
- Sitagliptin M4 (N-Carbomyl Glucuronide Conjugate) [extracellular space] <-> Sitagliptin M4 (N-Carbomyl Glucuronide Conjugate) [periplasm]. Sitagliptin M4 (N-Carbomyl Glucuronide Conjugate) diffusion extracellular to periplasm, no gene assigned.
- proton [periplasm] + Sitagliptin M4 (N-Carbomyl Glucuronide Conjugate) [periplasm] -> proton [cytosol] + Sitagliptin M4 (N-Carbomyl Glucuronide Conjugate) [cytosol]. Glucuronate transport in via proton symport Sitagliptin M4 (N-Carbomyl Glucuronide Conjugate), periplasmatic, no gene assigned.
- Sitagliptin [cytosol] -> Sitagliptin [periplasm]. beta-glucuronidase reaction product export Sitagliptin, periplasmatic, no gene assigned.
- Sitagliptin [extracellular space] <-> Sitagliptin [periplasm]. Sitagliptin diffusion extracellular to periplasm, no gene assigned.
- Stachyose [extracellular space] <-> Stachyose [periplasm]. Stachyose diffusion extracellular to periplasm, no gene assigned.
- ATP [cytosol] + Water [cytosol] + Stachyose [periplasm] -> ADP [cytosol] + proton [cytosol] + hydrogenphosphate [cytosol] + Stachyose [cytosol]. stachyose transport via ABC system (import), periplasmatic, no gene assigned.
- Sucrose [extracellular space] <-> Sucrose [periplasm]. Sucrose diffusion extracellular to periplasm, no gene assigned.
- Phosphoenolpyruvate [cytosol] + Sucrose [periplasm] -> Pyruvate [cytosol] + Sucrose 6-phosphate [cytosol]. sucrose transport via PEP:Pyr PTS, periplasmatic, no gene assigned.
- sulfoacetate [extracellular space] <-> sulfoacetate [periplasm]. sulfoacetate diffusion extracellular to periplasm, no gene assigned.
- ATP [cytosol] + Water [cytosol] + sulfoacetate [periplasm] -> ADP [cytosol] + proton [cytosol] + hydrogenphosphate [cytosol] + sulfoacetate [cytosol]. sulfoacetate transport via ABC system, periplasmatic, no gene assigned.
- S-4-Hydroxywarfarin Glucuronate [extracellular space] <-> S-4-Hydroxywarfarin Glucuronate [periplasm]. S-4-Hydroxywarfarin Glucuronate diffusion extracellular to periplasm, no gene assigned.
- S-4-Hydroxywarfarin Glucuronate [periplasm] + proton [periplasm] -> S-4-Hydroxywarfarin Glucuronate [cytosol] + proton [cytosol]. Glucuronate transport in via proton symport S-4-Hydroxywarfarin Glucuronate, periplasmatic, no gene assigned.
- S-4-Hydroxywarfarin [cytosol] -> S-4-Hydroxywarfarin [periplasm]. beta-glucuronidase reaction product export S-4-Hydroxywarfarin, periplasmatic, no gene assigned.
- S-4-Hydroxywarfarin [extracellular space] <-> S-4-Hydroxywarfarin [periplasm]. S-4-Hydroxywarfarin diffusion extracellular to periplasm, no gene assigned.
- S-6-Hydroxywarfarin Glucuronate [extracellular space] <-> S-6-Hydroxywarfarin Glucuronate [periplasm]. S-6-Hydroxywarfarin Glucuronate diffusion extracellular to periplasm, no gene assigned.
- S-6-Hydroxywarfarin Glucuronate [periplasm] + proton [periplasm] -> S-6-Hydroxywarfarin Glucuronate [cytosol] + proton [cytosol]. Glucuronate transport in via proton symport S-6-Hydroxywarfarin Glucuronate, periplasmatic, no gene assigned.
- S-6-Hydroxywarfarin [cytosol] -> S-6-Hydroxywarfarin [periplasm]. beta-glucuronidase reaction product export S-6-Hydroxywarfarin, periplasmatic, no gene assigned.
- S-6-Hydroxywarfarin [extracellular space] <-> S-6-Hydroxywarfarin [periplasm]. S-6-Hydroxywarfarin diffusion extracellular to periplasm, no gene assigned.
- D-Tagaturonate [extracellular space] <-> D-Tagaturonate [periplasm]. D-Tagaturonate diffusion extracellular to periplasm, no gene assigned.
- ATP [cytosol] + Water [cytosol] + D-Tagaturonate [periplasm] -> ADP [cytosol] + proton [cytosol] + hydrogenphosphate [cytosol] + D-Tagaturonate [cytosol]. D-Tagaturonate transport via ABC system, periplasmatic, no gene assigned.
- N-(2-Methyl-3-Chlorophenyl)-Anthranilic Acid [extracellular space] <-> N-(2-Methyl-3-Chlorophenyl)-Anthranilic Acid [periplasm]. N-(2-Methyl-3-Chlorophenyl)-Anthranilic Acid diffusion extracellular to periplasm, no gene assigned.
- proton [periplasm] + N-(2-Methyl-3-Chlorophenyl)-Anthranilic Acid [periplasm] -> proton [cytosol] + N-(2-Methyl-3-Chlorophenyl)-Anthranilic Acid [cytosol]. Glucuronate transport in via proton symport N-(2-Methyl-3-Chlorophenyl)-Anthranilic Acid, periplasmatic, no gene assigned.
- Taurine [extracellular space] <-> Taurine [periplasm]. Taurine diffusion extracellular to periplasm, no gene assigned.
- ATP [cytosol] + Water [cytosol] + Taurine [periplasm] -> ADP [cytosol] + proton [cytosol] + hydrogenphosphate [cytosol] + Taurine [cytosol]. taurine transport via ABC system, periplasmatic (EC 3.6.3.36), no gene assigned.
- taurocholate [extracellular space] <-> taurocholate [periplasm]. Taurocholate diffusion extracellular to periplasm, no gene assigned.
- taurochenodeoxycholate [extracellular space] <-> taurochenodeoxycholate [periplasm]. taurochenodeoxycholate diffusion extracellular to periplasm, no gene assigned.
- Taurodeoxycholic acid [extracellular space] <-> Taurodeoxycholic acid [periplasm]. Taurodeoxycholic acid diffusion extracellular to periplasm, no gene assigned.
- Troglitazone Glucuronide [extracellular space] <-> Troglitazone Glucuronide [periplasm]. Troglitazone Glucuronide diffusion extracellular to periplasm, no gene assigned.
- proton [periplasm] + Troglitazone Glucuronide [periplasm] -> proton [cytosol] + Troglitazone Glucuronide [cytosol]. Glucuronate transport in via proton symport Troglitazone Glucuronide, periplasmatic, no gene assigned.
- Troglitazone [cytosol] -> Troglitazone [periplasm]. beta-glucuronidase reaction product export Troglitazone, periplasmatic, no gene assigned.
- Troglitazone [extracellular space] <-> Troglitazone [periplasm]. Troglitazone diffusion extracellular to periplasm, no gene assigned.
- 5,6,7,8-Tetrahydrofolate [cytosol] -> 5,6,7,8-Tetrahydrofolate [periplasm]. Tetrahydrofolate secretion, periplasmatic, no gene assigned.
- 5,6,7,8-Tetrahydrofolate [extracellular space] <-> 5,6,7,8-Tetrahydrofolate [periplasm]. 5,6,7,8-Tetrahydrofolate diffusion extracellular to periplasm, no gene assigned.
- Thiamin [extracellular space] <-> Thiamin [periplasm]. Thiamin diffusion extracellular to periplasm, no gene assigned.
- ATP [cytosol] + Water [cytosol] + Thiamin [periplasm] -> ADP [cytosol] + proton [cytosol] + hydrogenphosphate [cytosol] + Thiamin [cytosol]. thiamine transport via ABC system, periplasmatic, no gene assigned.
- Thiamin [cytosol] -> Thiamin [periplasm]. Thiamine export via diffusion, periplasmatic, no gene assigned.
- L-threonine [extracellular space] <-> L-threonine [periplasm]. L-threonine diffusion extracellular to periplasm, no gene assigned.
- proton [periplasm] + L-threonine [periplasm] <-> proton [cytosol] + L-threonine [cytosol]. L-threonine reversible transport via proton symport, periplasmatic, no gene assigned.
- thiomethyl-sulphoxide-conjugate-acetaminophen [cytosol] -> thiomethyl-sulphoxide-conjugate-acetaminophen [periplasm]. beta-glucuronidase reaction product export thiomethyl-sulphoxide-conjugate-acetaminophen, periplasmatic, no gene assigned.
- thiomethyl-sulphoxide-conjugate-acetaminophen [extracellular space] <-> thiomethyl-sulphoxide-conjugate-acetaminophen [periplasm]. thiomethyl-sulphoxide-conjugate-acetaminophen diffusion extracellular to periplasm, no gene assigned.
- Thymidine [extracellular space] <-> Thymidine [periplasm]. Thymidine diffusion extracellular to periplasm, no gene assigned.
- proton [periplasm] + Thymidine [periplasm] <-> proton [cytosol] + Thymidine [cytosol]. Thymidine Transport in via Proton Symport Reversible, periplasmatic, no gene assigned.
- Sodium [periplasm] + Thymidine [periplasm] -> Sodium [cytosol] + Thymidine [cytosol]. Thymidine Transport in via Sodium Symport, periplasmatic, no gene assigned.
- Tolfenamic Acid 1A [cytosol] -> Tolfenamic Acid 1A [periplasm]. beta-glucuronidase reaction product export Tolfenamic Acid 1A, periplasmatic, no gene assigned.
- Tolfenamic Acid 1A [extracellular space] <-> Tolfenamic Acid 1A [periplasm]. Tolfenamic Acid 1A diffusion extracellular to periplasm, no gene assigned.
- Tolfenamic Acid 1B [cytosol] -> Tolfenamic Acid 1B [periplasm]. beta-glucuronidase reaction product export Tolfenamic Acid 1B, periplasmatic, no gene assigned.
- Tolfenamic Acid 1B [extracellular space] <-> Tolfenamic Acid 1B [periplasm]. Tolfenamic Acid 1B diffusion extracellular to periplasm, no gene assigned.
- Tolfenamic Acid 1X [cytosol] -> Tolfenamic Acid 1X [periplasm]. beta-glucuronidase reaction product export Tolfenamic Acid 1X, periplasmatic, no gene assigned.
- Tolfenamic Acid 1X [extracellular space] <-> Tolfenamic Acid 1X [periplasm]. Tolfenamic Acid 1X diffusion extracellular to periplasm, no gene assigned.
- Tolfenamic Acid 2A [cytosol] -> Tolfenamic Acid 2A [periplasm]. beta-glucuronidase reaction product export Tolfenamic Acid 2A, periplasmatic, no gene assigned.
- Tolfenamic Acid 2A [extracellular space] <-> Tolfenamic Acid 2A [periplasm]. Tolfenamic Acid 2A diffusion extracellular to periplasm, no gene assigned.
- Tolfenamic Acid 2 [cytosol] -> Tolfenamic Acid 2 [periplasm]. beta-glucuronidase reaction product export Tolfenamic Acid 2, periplasmatic, no gene assigned.
- Tolfenamic Acid 2 [extracellular space] <-> Tolfenamic Acid 2 [periplasm]. Tolfenamic Acid 2 diffusion extracellular to periplasm, no gene assigned.
- Tolfenamic Acid 3 [cytosol] -> Tolfenamic Acid 3 [periplasm]. beta-glucuronidase reaction product export Tolfenamic Acid 3, periplasmatic, no gene assigned.
- Tolfenamic Acid 3 [extracellular space] <-> Tolfenamic Acid 3 [periplasm]. Tolfenamic Acid 3 diffusion extracellular to periplasm, no gene assigned.
- Tolfenamic Acid 4 [cytosol] -> Tolfenamic Acid 4 [periplasm]. beta-glucuronidase reaction product export Tolfenamic Acid 4, periplasmatic, no gene assigned.
- Tolfenamic Acid 4 [extracellular space] <-> Tolfenamic Acid 4 [periplasm]. Tolfenamic Acid 4 diffusion extracellular to periplasm, no gene assigned.
- N-(2-Hydroxymethyl-3-Chlorophenyl)-Anthranilic Acid [extracellular space] <-> N-(2-Hydroxymethyl-3-Chlorophenyl)-Anthranilic Acid [periplasm]. N-(2-Hydroxymethyl-3-Chlorophenyl)-Anthranilic Acid  diffusion extracellular to periplasm, no gene assigned.
- proton [periplasm] + N-(2-Hydroxymethyl-3-Chlorophenyl)-Anthranilic Acid [periplasm] -> proton [cytosol] + N-(2-Hydroxymethyl-3-Chlorophenyl)-Anthranilic Acid [cytosol]. Glucuronate transport in via proton symport N-(2-Hydroxymethyl-3-Chlorophenyl)-Anthranilic Acid, periplasmatic, no gene assigned.
- N-(2-Hydroxymethyl-3-Chloro-4-Hydroxyphenyl)-Anthranilic Acid [extracellular space] <-> N-(2-Hydroxymethyl-3-Chloro-4-Hydroxyphenyl)-Anthranilic Acid [periplasm]. N-(2-Hydroxymethyl-3-Chloro-4-Hydroxyphenyl)-Anthranilic Acid  diffusion extracellular to periplasm, no gene assigned.
- proton [periplasm] + N-(2-Hydroxymethyl-3-Chloro-4-Hydroxyphenyl)-Anthranilic Acid [periplasm] -> proton [cytosol] + N-(2-Hydroxymethyl-3-Chloro-4-Hydroxyphenyl)-Anthranilic Acid [cytosol]. Glucuronate transport in via proton symport N-(2-Hydroxymethyl-3-Chloro-4-Hydroxyphenyl)-Anthranilic Acid, periplasmatic, no gene assigned.
- N-(2-Formyl-3-Chlorophenyl) Anthranilic Acid [extracellular space] <-> N-(2-Formyl-3-Chlorophenyl) Anthranilic Acid [periplasm]. N-(2-Formyl-3-Chlorophenyl) Anthranilic Acid  diffusion extracellular to periplasm, no gene assigned.
- proton [periplasm] + N-(2-Formyl-3-Chlorophenyl) Anthranilic Acid [periplasm] -> proton [cytosol] + N-(2-Formyl-3-Chlorophenyl) Anthranilic Acid [cytosol]. Glucuronate transport in via proton symport N-(2-Formyl-3-Chlorophenyl) Anthranilic Acid, periplasmatic, no gene assigned.
- Tolfenamic Acid M4A [extracellular space] <-> Tolfenamic Acid M4A [periplasm]. Tolfenamic Acid M4A diffusion extracellular to periplasm, no gene assigned.
- proton [periplasm] + Tolfenamic Acid M4A [periplasm] -> proton [cytosol] + Tolfenamic Acid M4A [cytosol]. Glucuronate transport in via proton symport Tolfenamic Acid M4A, periplasmatic, no gene assigned.
- N-(2-Methyl-3- Chloro-4-Hydroxyphenyl)-Anthranilic Acid [extracellular space] <-> N-(2-Methyl-3- Chloro-4-Hydroxyphenyl)-Anthranilic Acid [periplasm]. N-(2-Methyl-3- Chloro-4-Hydroxyphenyl)-Anthranilic Acid  diffusion extracellular to periplasm, no gene assigned.
- proton [periplasm] + N-(2-Methyl-3- Chloro-4-Hydroxyphenyl)-Anthranilic Acid [periplasm] -> proton [cytosol] + N-(2-Methyl-3- Chloro-4-Hydroxyphenyl)-Anthranilic Acid [cytosol]. Glucuronate transport in via proton symport N-(2-Methyl-3- Chloro-4-Hydroxyphenyl)-Anthranilic Acid, periplasmatic, no gene assigned.
- Tolfenamic Acid M5A [extracellular space] <-> Tolfenamic Acid M5A [periplasm]. Tolfenamic Acid M5A diffusion extracellular to periplasm, no gene assigned.
- proton [periplasm] + Tolfenamic Acid M5A [periplasm] -> proton [cytosol] + Tolfenamic Acid M5A [cytosol]. Glucuronate transport in via proton symport Tolfenamic Acid M5A, periplasmatic, no gene assigned.
- Tolfenamic Acid M5B [extracellular space] <-> Tolfenamic Acid M5B [periplasm]. Tolfenamic Acid M5B diffusion extracellular to periplasm, no gene assigned.
- proton [periplasm] + Tolfenamic Acid M5B [periplasm] -> proton [cytosol] + Tolfenamic Acid M5B [cytosol]. Glucuronate transport in via proton symport Tolfenamic Acid M5B, periplasmatic, no gene assigned.
- N-(2-Methyl-3-Chloro-5-Hydroxyphenyl)-Anthranilic Acid [extracellular space] <-> N-(2-Methyl-3-Chloro-5-Hydroxyphenyl)-Anthranilic Acid [periplasm]. N-(2-Methyl-3-Chloro-5-Hydroxyphenyl)-Anthranilic Acid  diffusion extracellular to periplasm, no gene assigned.
- proton [periplasm] + N-(2-Methyl-3-Chloro-5-Hydroxyphenyl)-Anthranilic Acid [periplasm] -> proton [cytosol] + N-(2-Methyl-3-Chloro-5-Hydroxyphenyl)-Anthranilic Acid [cytosol]. Glucuronate transport in via proton symport N-(2-Methyl-3-Chloro-5-Hydroxyphenyl)-Anthranilic Acid, periplasmatic, no gene assigned.
- N-(2-Methyl-3-Chloro-5-Hydroxyphenyl)-Anthranilic Acid [cytosol] -> N-(2-Methyl-3-Chloro-5-Hydroxyphenyl)-Anthranilic Acid [periplasm]. beta-glucuronidase reaction product export N-(2-Methyl-3-Chloro-5-Hydroxyphenyl)-Anthranilic Acid, periplasmatic, no gene assigned.
- N-(2-Carboxy-3-Chlorophenyl)-Anthranilic Acid [extracellular space] <-> N-(2-Carboxy-3-Chlorophenyl)-Anthranilic Acid [periplasm]. N-(2-Carboxy-3-Chlorophenyl)-Anthranilic Acid  diffusion extracellular to periplasm, no gene assigned.
- proton [periplasm] + N-(2-Carboxy-3-Chlorophenyl)-Anthranilic Acid [periplasm] -> proton [cytosol] + N-(2-Carboxy-3-Chlorophenyl)-Anthranilic Acid [cytosol]. Glucuronate transport in via proton symport N-(2-Carboxy-3-Chlorophenyl)-Anthranilic Acid, periplasmatic, no gene assigned.
- N-(2-Methyl-3-Chloro-4-Metoxyphenyl)-Anthranilic Acid [extracellular space] <-> N-(2-Methyl-3-Chloro-4-Metoxyphenyl)-Anthranilic Acid [periplasm]. N-(2-Methyl-3-Chloro-4-Metoxyphenyl)-Anthranilic Acid  diffusion extracellular to periplasm, no gene assigned.
- proton [periplasm] + N-(2-Methyl-3-Chloro-4-Metoxyphenyl)-Anthranilic Acid [periplasm] -> proton [cytosol] + N-(2-Methyl-3-Chloro-4-Metoxyphenyl)-Anthranilic Acid [cytosol]. Glucuronate transport in via proton symport N-(2-Methyl-3-Chloro-4-Metoxyphenyl)-Anthranilic Acid, periplasmatic, no gene assigned.
- Tolfenamic Acid [cytosol] -> Tolfenamic Acid [periplasm]. beta-glucuronidase reaction product export Tolfenamic Acid, periplasmatic, no gene assigned.
- Tolfenamic Acid [extracellular space] <-> Tolfenamic Acid [periplasm]. Tolfenamic Acid diffusion extracellular to periplasm, no gene assigned.
- Telmisartan Glucuronide [extracellular space] <-> Telmisartan Glucuronide [periplasm]. Telmisartan Glucuronide diffusion extracellular to periplasm, no gene assigned.
- proton [periplasm] + Telmisartan Glucuronide [periplasm] -> proton [cytosol] + Telmisartan Glucuronide [cytosol]. Glucuronate transport in via proton symport Telmisartan Glucuronide, periplasmatic, no gene assigned.
- Telmisartan [cytosol] -> Telmisartan [periplasm]. beta-glucuronidase reaction product export Telmisartan, periplasmatic, no gene assigned.
- Telmisartan [extracellular space] <-> Telmisartan [periplasm]. Telmisartan diffusion extracellular to periplasm, no gene assigned.
- thiomethyl-conjugate-acetaminophen [cytosol] -> thiomethyl-conjugate-acetaminophen [periplasm]. beta-glucuronidase reaction product export thiomethyl-conjugate-acetaminophen, periplasmatic, no gene assigned.
- thiomethyl-conjugate-acetaminophen [extracellular space] <-> thiomethyl-conjugate-acetaminophen [periplasm]. thiomethyl-conjugate-acetaminophen diffusion extracellular to periplasm, no gene assigned.
- Trimethylamine N-oxide [extracellular space] <-> Trimethylamine N-oxide [periplasm]. Trimethylamine N-oxide diffusion extracellular to periplasm, no gene assigned.
- trimethylamine [extracellular space] <-> trimethylamine [periplasm]. trimethylamine diffusion extracellular to periplasm, no gene assigned.
- Tolcapone N-Acetyl Amino Glucuronide [extracellular space] <-> Tolcapone N-Acetyl Amino Glucuronide [periplasm]. Tolcapone N-Acetyl Amino Glucuronide diffusion extracellular to periplasm, no gene assigned.
- proton [periplasm] + Tolcapone N-Acetyl Amino Glucuronide [periplasm] -> proton [cytosol] + Tolcapone N-Acetyl Amino Glucuronide [cytosol]. Glucuronate transport in via proton symport Tolcapone N-Acetyl Amino Glucuronide, periplasmatic, no gene assigned.
- Tolcapone N-Acetyl Amino Metabolite [cytosol] -> Tolcapone N-Acetyl Amino Metabolite [periplasm]. beta-glucuronidase reaction product export Tolcapone N-Acetyl Amino Metabolite, periplasmatic, no gene assigned.
- Tolcapone N-Acetyl Amino Metabolite [extracellular space] <-> Tolcapone N-Acetyl Amino Metabolite [periplasm]. Tolcapone N-Acetyl Amino Metabolite diffusion extracellular to periplasm, no gene assigned.
- Tolcapone Amine Glucuronide [extracellular space] <-> Tolcapone Amine Glucuronide [periplasm]. Tolcapone Amine Glucuronide diffusion extracellular to periplasm, no gene assigned.
- proton [periplasm] + Tolcapone Amine Glucuronide [periplasm] -> proton [cytosol] + Tolcapone Amine Glucuronide [cytosol]. Glucuronate transport in via proton symport Tolcapone Amine Glucuronide, periplasmatic, no gene assigned.
- Tolcapone Amine Derivative [cytosol] -> Tolcapone Amine Derivative [periplasm]. beta-glucuronidase reaction product export Tolcapone Amine Derivative, periplasmatic, no gene assigned.
- Tolcapone Amine Derivative [extracellular space] <-> Tolcapone Amine Derivative [periplasm]. Tolcapone Amine Derivative diffusion extracellular to periplasm, no gene assigned.
- Tolcapone 3-Beta-D-Glucuronide [extracellular space] <-> Tolcapone 3-Beta-D-Glucuronide [periplasm]. Tolcapone 3-Beta-D-Glucuronide diffusion extracellular to periplasm, no gene assigned.
- proton [periplasm] + Tolcapone 3-Beta-D-Glucuronide [periplasm] -> proton [cytosol] + Tolcapone 3-Beta-D-Glucuronide [cytosol]. Glucuronate transport in via proton symport Tolcapone 3-Beta-D-Glucuronide, periplasmatic, no gene assigned.
- Tolcapone [cytosol] -> Tolcapone [periplasm]. beta-glucuronidase reaction product export Tolcapone?Ñ?è, periplasmatic, no gene assigned.
- Tolcapone [extracellular space] <-> Tolcapone [periplasm]. Tolcapone?Ñ?è diffusion extracellular to periplasm, no gene assigned.
- Tempol Hydroxylamine [cytosol] -> Tempol Hydroxylamine [periplasm]. beta-glucuronidase reaction product export Tempol Hydroxylamine, periplasmatic, no gene assigned.
- Tempol Hydroxylamine [extracellular space] <-> Tempol Hydroxylamine [periplasm]. Tempol Hydroxylamine diffusion extracellular to periplasm, no gene assigned.
- Tempol 1-O-Glucuronide And 4-O-Glucoside [extracellular space] <-> Tempol 1-O-Glucuronide And 4-O-Glucoside [periplasm]. Tempol 1-O-Glucuronide And 4-O-Glucoside diffusion extracellular to periplasm, no gene assigned.
- proton [periplasm] + Tempol 1-O-Glucuronide And 4-O-Glucoside [periplasm] -> proton [cytosol] + Tempol 1-O-Glucuronide And 4-O-Glucoside [cytosol]. Glucuronate transport in via proton symport Tempol 1-O-Glucuronide And 4-O-Glucoside, periplasmatic, no gene assigned.
- Tempol 4-O-Glucuronide [extracellular space] <-> Tempol 4-O-Glucuronide [periplasm]. Tempol 4-O-Glucuronide diffusion extracellular to periplasm, no gene assigned.
- proton [periplasm] + Tempol 4-O-Glucuronide [periplasm] -> proton [cytosol] + Tempol 4-O-Glucuronide [cytosol]. Glucuronate transport in via proton symport Tempol 4-O-Glucuronide, periplasmatic, no gene assigned.
- Tempol 4-O-Glucoside [cytosol] -> Tempol 4-O-Glucoside [periplasm]. beta-glucuronidase reaction product export Tempol 4-O-Glucoside, periplasmatic, no gene assigned.
- Tempol 4-O-Glucoside [extracellular space] <-> Tempol 4-O-Glucoside [periplasm]. Tempol 4-O-Glucoside diffusion extracellular to periplasm, no gene assigned.
- Trehalose [extracellular space] <-> Trehalose [periplasm]. Trehalose diffusion extracellular to periplasm, no gene assigned.
- Phosphoenolpyruvate [cytosol] + Trehalose [periplasm] -> Pyruvate [cytosol] + alpha,alpha-Trehalose 6-phosphate [cytosol]. trehalose transport via PEP:Pyr PTS, periplasmatic (EC 2.7.1.69), no gene assigned.
- L-tryptophan [extracellular space] <-> L-tryptophan [periplasm]. L-tryptophan diffusion extracellular to periplasm, no gene assigned.
- proton [periplasm] + L-tryptophan [periplasm] <-> proton [cytosol] + L-tryptophan [cytosol]. L-tryptophan reversible transport via proton symport, periplasmatic, no gene assigned.
- thiomethyl-sulphoxide-acetaminophen-glucuronide [extracellular space] <-> thiomethyl-sulphoxide-acetaminophen-glucuronide [periplasm]. thiomethyl-sulphoxide-acetaminophen-glucuronide diffusion extracellular to periplasm, no gene assigned.
- proton [periplasm] + thiomethyl-sulphoxide-acetaminophen-glucuronide [periplasm] -> proton [cytosol] + thiomethyl-sulphoxide-acetaminophen-glucuronide [cytosol]. Glucuronate transport in via proton symport thiomethyl-sulphoxide-acetaminophen-glucuronide, periplasmatic, no gene assigned.
- thiosulfate(2-) [extracellular space] <-> thiosulfate(2-) [periplasm]. thiosulfate(2-) diffusion extracellular to periplasm, no gene assigned.
- ATP [cytosol] + Water [cytosol] + thiosulfate(2-) [periplasm] -> ADP [cytosol] + proton [cytosol] + hydrogenphosphate [cytosol] + thiosulfate(2-) [cytosol]. thiosulfate transport via ABC system, periplasmatic (EC 3.6.3.25), no gene assigned.
- tetradecanoate (n-C14:0) [extracellular space] <-> tetradecanoate (n-C14:0) [periplasm]. tetradecanoate (n-C14:0) diffusion extracellular to periplasm, no gene assigned.
- proton [periplasm] + tetradecanoate (n-C14:0) [periplasm] -> proton [cytosol] + tetradecanoate (n-C14:0) [cytosol]. Tetradecanoate transport via proton symport, periplasmatic, no gene assigned.
- L-tyrosine [extracellular space] <-> L-tyrosine [periplasm]. L-tyrosine diffusion extracellular to periplasm, no gene assigned.
- proton [periplasm] + L-tyrosine [periplasm] <-> proton [cytosol] + L-tyrosine [cytosol]. L-tyrosine reversible transport via proton symport, periplasmatic, no gene assigned.
- uracil [extracellular space] <-> uracil [periplasm]. uracil diffusion extracellular to periplasm, no gene assigned.
- proton [periplasm] + uracil [periplasm] -> proton [cytosol] + uracil [cytosol]. uracil transport in via proton symport, periplasmatic, no gene assigned.
- Uridine [extracellular space] <-> Uridine [periplasm]. Uridine diffusion extracellular to periplasm, no gene assigned.
- proton [periplasm] + Uridine [periplasm] <-> proton [cytosol] + Uridine [cytosol]. Uridine Transport in via Proton Symport Reversible, periplasmatic, no gene assigned.
- Sodium [periplasm] + Uridine [periplasm] -> Sodium [cytosol] + Uridine [cytosol]. Uridine Transport in via Sodium Symport, periplasmatic, no gene assigned.
- L-valine [extracellular space] <-> L-valine [periplasm]. L-valine diffusion extracellular to periplasm, no gene assigned.
- ATP [cytosol] + Water [cytosol] + L-valine [periplasm] -> ADP [cytosol] + proton [cytosol] + hydrogenphosphate [cytosol] + L-valine [cytosol]. L-valine transport via ABC system, periplasmatic, no gene assigned.
- proton [periplasm] + L-valine [periplasm] <-> proton [cytosol] + L-valine [cytosol]. L-valine reversible transport via proton symport, periplasmatic, no gene assigned.
- Xanthine [extracellular space] <-> Xanthine [periplasm]. Xanthine diffusion extracellular to periplasm, no gene assigned.
- proton [periplasm] + Xanthine [periplasm] -> proton [cytosol] + Xanthine [cytosol]. xanthine transport in via proton symport, periplasmatic, no gene assigned.
- aldehydo-D-xylose [extracellular space] <-> aldehydo-D-xylose [periplasm]. aldehydo-D-xylose diffusion extracellular to periplasm, no gene assigned.
- ATP [cytosol] + Water [cytosol] + aldehydo-D-xylose [periplasm] -> ADP [cytosol] + proton [cytosol] + hydrogenphosphate [cytosol] + aldehydo-D-xylose [cytosol]. D-xylose transport via ABC system, periplasmatic, no gene assigned.
- aldehydo-D-xylose [periplasm] <-> aldehydo-D-xylose [cytosol]. D-Xylose Reversible Transport, periplasmatic, no gene assigned.
- Zinc [extracellular space] <-> Zinc [periplasm]. Zinc diffusion extracellular to periplasm, no gene assigned.
- ATP [cytosol] + Water [cytosol] + Zinc [periplasm] -> ADP [cytosol] + proton [cytosol] + hydrogenphosphate [cytosol] + Zinc [cytosol]. zinc transport via ABC system, periplasmatic (EC 3.6.3.5), no gene assigned.